AGORA2 Bacillus cereus HuB13 1: Purine synthesis
Organism: Bacillus cereus HuB13 1
11 reactions and 13 genes.

- N6-(1,2-Dicarboxyethyl)-AMP <=> AMP + Fumarate in the cytosol. adenylsuccinate lyase (EC 4.3.2.2), encoded by (IGG_RS33665 or WP_000625682.1) or (WP_000625682.1 or IGG_RS33665).
- (S)-2-[5-Amino-1-(5-phospho-D-ribosyl)imidazole-4-carboxamido]succinate <=> 5-Amino-1-(5-Phospho-D-ribosyl)imidazole-4-carboxamide + Fumarate in the cytosol. adenylosuccinate lyase (EC 4.3.2.2), encoded by (IGG_RS33665 or WP_000625682.1) or (WP_000625682.1 or IGG_RS33665).
- 10-Formyltetrahydrofolate + 5-Amino-1-(5-Phospho-D-ribosyl)imidazole-4-carboxamide <=> 5-Formamido-1-(5-phospho-D-ribosyl)imidazole-4-carboxamide + 5,6,7,8-Tetrahydrofolate in the cytosol. Phosphoribosylaminoimidazolecarboxamide Formyltransferase (EC 2.1.2.3), encoded by 1053208.3.351_12.peg.
- H2O + IMP <=> 5-Formamido-1-(5-phospho-D-ribosyl)imidazole-4-carboxamide in the cytosol. IMP Cyclohydrolase (EC 2.1.2.3, 3.5.4.10), encoded by 1053208.3.351_12.peg.
- L-glutamine + H2O + 5-Phospho-alpha-D-ribose 1-diphosphate => L-glutamate + Diphosphate + 5-Phospho-beta-D-ribosylamine in the cytosol. Glutamine Phosphoribosyldiphosphate Amidotransferase (EC 2.4.2.14), encoded by 1053208.3.348.peg.
- ATP + Glycine + 5-Phospho-beta-D-ribosylamine => ADP + N1-(5-Phospho-D-ribosyl)glycinamide + H+ + phosphate in the cytosol. phosphoribosylglycinamide synthetase (EC 6.3.4.13), encoded by 1053208.3.352.peg.
- 10-Formyltetrahydrofolate + N1-(5-Phospho-D-ribosyl)glycinamide => N2-Formyl-N1-(5-phospho-D-ribosyl)glycinamide + H+ + 5,6,7,8-Tetrahydrofolate in the cytosol. phosphoribosylglycinamide formyltransferase, irreversible (EC 2.1.2.2), encoded by 1053208.3.350_3.peg.
- ATP + N2-Formyl-N1-(5-phospho-D-ribosyl)glycinamide + L-glutamine + H2O => ADP + 2-(Formamido)-N1-(5-phospho-D-ribosyl)acetamidine + L-glutamate + H+ + phosphate in the cytosol. Phosphoribosylformylglycinamidine Synthase (EC 6.3.5.3), encoded by 1053208.3.345_7.peg or 1053208.3.346_6.peg or 1053208.3.347_5.peg.
- ATP + 2-(Formamido)-N1-(5-phospho-D-ribosyl)acetamidine => ADP + 5-amino-1-(5-phospho-D-ribosyl)imidazole + 2 H+ + phosphate in the cytosol. phosphoribosylaminoimidazole synthase (EC 6.3.3.1), encoded by 1053208.3.349_8.peg.
- 5-amino-1-(5-phospho-D-ribosyl)imidazole + ATP + Bicarbonate => 5-amino-1-(5-phospho-D-ribosyl)imidazole-4-carboxylate + ADP + H+ + phosphate in the cytosol. Phosphoribosylaminoimidazole carboxylase (EC 4.1.1.21), encoded by 1053208.3.341_22.peg or 1053208.3.342_9.peg.
- 5-amino-1-(5-phospho-D-ribosyl)imidazole-4-carboxylate + L-aspartate + ATP => (S)-2-[5-Amino-1-(5-phospho-D-ribosyl)imidazole-4-carboxamido]succinate + ADP + H+ + phosphate in the cytosol. phosphoribosylaminoimidazolesuccinocarboxamide synthase (EC 6.3.2.6), encoded by 1053208.3.344_10.peg.

Genes: IGG_RS33665, WP_000625682.1, 1053208.3.351_12.peg, 1053208.3.341_22.peg, 1053208.3.342_9.peg, 1053208.3.350_3.peg, 1053208.3.348.peg, 1053208.3.352.peg, 1053208.3.349_8.peg, 1053208.3.344_10.peg, 1053208.3.345_7.peg, 1053208.3.346_6.peg, 1053208.3.347_5.peg